AGORA2 Escherichia coli E24377A: Purine catabolism
Organism: Escherichia coli E24377A
17 reactions and 24 genes.

1. 5aizc decarboxylase (5AIZCDC), EC 4.1.1.21
   5-amino-1-(5-phospho-D-ribosyl)imidazole-4-carboxylate + H+ → 5-amino-1-(5-phospho-D-ribosyl)imidazole + CO2  (cytosol)
   Genes: (ECE24377A_RS04310 and ECE24377A_RS04305) or ECE24377A_RS04305 or ECE24377A_RS04310

2. 5-Hydroxyisourate amidohydrolase (5HISAH)
   5-Hydroxyisourate + H2O ⇌ 5-Hydroxy-2-oxo-4-ureido-2,5-dihydro-1H-imidazole-5-carboxylate + H+  (cytosol)
   Genes: ECE24377A_RS07415 or WP_000126556.1

3. Adenosine Deaminase (ADA), EC 3.5.4.4
   Adenosine + H2O + H+ → Inosine + Ammonium  (cytosol)
   Genes: ECE24377A_RS10720 or WP_000567490.1

4. Purine-Nucleoside Phosphorylase (Inosine) (PUNP5), EC 2.4.2.1, 2.4.2.15
   Inosine + phosphate ⇌ Hypoxanthine + alpha-D-Ribose 1-phosphate  (cytosol)
   Genes: ECE24377A_RS26320 or WP_000224877.1

5. Purine-Nucleoside Phosphorylase (Deoxyinosine) (PUNP6), EC 2.4.2.1, 2.4.2.4
   Deoxyinosine + phosphate ⇌ 2-Deoxy-D-ribose 1-phosphate + Hypoxanthine  (cytosol)
   Genes: ECE24377A_RS26320 or WP_000224877.1

6. Purine-Nucleoside Phosphorylase (Deoxyadenosine) (PUNP2), EC 2.4.2.1
   2-deoxyadenosine + phosphate ⇌ 2-Deoxy-D-ribose 1-phosphate + Adenine  (cytosol)
   Genes: ECE24377A_RS26320 or WP_000224877.1

7. Purine-Nucleoside Phosphorylase (Deoxyguanosine) (PUNP4), EC 2.4.2.1, 2.4.2.4
   Deoxyguanosine + phosphate ⇌ 2-Deoxy-D-ribose 1-phosphate + Guanine  (cytosol)
   Genes: ECE24377A_RS26320 or WP_000224877.1

8. Guanine Deaminase (GUAD), EC 3.5.4.3
   Guanine + H2O + H+ → Ammonium + Xanthine  (cytosol)
   Genes: (WP_001295158.1 or ECE24377A_RS17710) or (WP_000567490.1 or ECE24377A_RS10720)

9. Xanthine phosphoribosyltransferase, reversible (XPPTr), EC 2.4.2.22, 2.4.2.8
   Diphosphate + Xanthosine 5-phosphate ⇌ 5-Phospho-alpha-D-ribose 1-diphosphate + Xanthine  (cytosol)
   Genes: ECE24377A_RS02270 or ECE24377A_RS02965 or WP_001291990.1

10. Xanthine:NAD+ Oxidoreductase (r0502), EC 1.17.1.4
   H2O + NAD+ + Xanthine → H+ + NADH + Urate  (cytosol)
   Genes: ECE24377A_RS03090 or (ECE24377A_RS17635 and ECE24377A_RS17630 and ECE24377A_RS17625)

11. Purine-Nucleoside Phosphorylase (Guanosine) (PUNP3), EC 2.4.2.1, 2.4.2.15
   Guanosine + phosphate ⇌ Guanine + alpha-D-Ribose 1-phosphate  (cytosol)
   Genes: ECE24377A_RS26320 or WP_000224877.1

12. Purine nucleoside:orthophosphate ribosyltransferase (PNSDOPRT)
   Nebularine + phosphate ⇌ Purine + alpha-D-Ribose 1-phosphate  (cytosol)
   Genes: WP_000224877.1

13. adenosine hydrolase (ADNUC), EC 3.2.2.8
   Adenosine + H2O → Adenine + D-ribose  (cytosol)
   Genes: ECE24377A_RS01785 or ECE24377A_RS13935

14. allantoinase (ALLTN), EC 3.5.2.5
   Allantoin + H2O → allantoate + H+  (cytosol)
   Genes: ECE24377A_RS04255

15. 5-Nucleotidase (IMP) (NTD11), EC 3.1.3.5, 3.1.3.99
   H2O + IMP → Inosine + phosphate  (cytosol)
   Genes: ECE24377A_RS28350 or ECE24377A_RS04100

16. ureidoglycolate dehydrogenase (URDGLYCD), EC 1.1.1.154
   NAD+ + (-)-Ureidoglycolate → H+ + NADH + Oxalureate  (cytosol)
   Genes: (ECE24377A_RS04280 or WP_000703909.1) or (ECE24377A_RS04280 or WP_000703909.1)

17. (S)-urdglyc[c]:nad[c]P+ oxidoreductase (URDGLYCR), EC 1.1.1.154
   NADP+ + (-)-Ureidoglycolate ⇌ H+ + NADPH + Oxalureate  (cytosol)
   Genes: (ECE24377A_RS04280 or WP_000703909.1) or (WP_000703909.1 or ECE24377A_RS04280)

Genes: ECE24377A_RS04310, ECE24377A_RS04305, ECE24377A_RS07415, WP_000126556.1, ECE24377A_RS10720, WP_000567490.1, ECE24377A_RS01785, ECE24377A_RS13935, ECE24377A_RS04255, WP_001295158.1, ECE24377A_RS17710, ECE24377A_RS28350, ECE24377A_RS04100, WP_000224877.1, ECE24377A_RS26320, ECE24377A_RS04280, WP_000703909.1, ECE24377A_RS02270, ECE24377A_RS02965, WP_001291990.1, ECE24377A_RS03090, ECE24377A_RS17635, ECE24377A_RS17630, ECE24377A_RS17625